A KEGG organism pathway
Organism: Roseovarius sp. THAF27 (Prokaryotes > Bacteria > Alphaproteobacteria > Roseovarius)
Genes are placed on KEGG's reference pathway by orthology. The organism may not use every step.

Genes
ppk (FIU89_07075): polyphosphate kinase [K00937; EC 2.7.4.1]
pnp (FIU89_19455): Polyribonucleotide nucleotidyltransferase [K00962; EC 2.7.7.8]
cca (FIU89_20495): poly(A) polymerase [K00970; EC 2.7.7.19]
eno (FIU89_10715): enolase 1/2/3 [K01689; EC 4.2.1.11]
recQ2 (FIU89_19580): ATP-dependent DNA helicase RecQ [K03654; EC 5.6.2.4]
hfq (FIU89_10235): host factor-I protein [K03666]
dnaK (FIU89_20625): molecular chaperone DnaK [K04043]
groL1 (FIU89_03145): chaperonin GroEL [K04077; EC 5.6.1.7]
dbpA (FIU89_08975): ATP-dependent RNA helicase DeaD [K05592; EC 5.6.2.7]
rne (FIU89_09145): ribonuclease E [K08300; EC 3.1.26.12]
rppH (FIU89_18410): putative (di)nucleoside polyphosphate hydrolase [K08311; EC 3.6.1.-]
rhlE1 (FIU89_11760): ATP-dependent RNA helicase RhlE [K11927; EC 5.6.2.7]
rnr (FIU89_01830): Ribonuclease R [K12573; EC 3.1.13.1]
rnjA (FIU89_12010): ribonuclease J [K12574; EC 3.1.-.-]
FIU89_09955: Polyphosphate kinase 2 (PPK2) [K22468; EC 2.7.4.34]

The pathway described above: RNA degradation - Roseovarius sp. THAF27
KEGG pathway roh03018
Class: Genetic Information Processing > Folding, sorting and degradation
